Pathway: Nucleotide metabolism - Pseudoalteromonas sp. MT33b
KEGG pathway psmb01232
Organism: Pseudoalteromonas sp. MT33b (Prokaryotes > Bacteria > other Gammaproteobacteria > Pseudoalteromonas)
Projected from a reference pathway through KEGG orthologs, so not all of it need apply to this organism.
Only part of this genome's gene assignments is listed here.
Class: Pathway map

## Deoxyribonucleotide biosynthesis, ADP/GDP/CDP/UDP => dATP/dGTP/dCTP/dUTP (module M00053, complete in this genome)
(1) ADP => dADP. dADP + Thioredoxin disulfide + H2O <=> Thioredoxin + ADP (R02017, EC 1.17.4.1). Catalysed by ribonucleoside-diphosphate reductase alpha chain: nrdA (H3302_07390); ribonucleoside-diphosphate reductase beta chain: nrdB (H3302_07385).
(2) dADP <=> dATP. ATP + dADP <=> ADP + dATP (R01137, EC 2.7.4.6). Catalysed by nucleoside-diphosphate kinase: ndk (H3302_17660).
(3) New starting compound: GDP => dGDP. dGDP + Thioredoxin disulfide + H2O <=> GDP + Thioredoxin (R02019, EC 1.17.4.1). Catalysed by ribonucleoside-diphosphate reductase alpha chain: nrdA; ribonucleoside-diphosphate reductase beta chain: nrdB.
(4) dGDP <=> dGTP. ATP + dGDP <=> ADP + dGTP (R01857, EC 2.7.4.6). Catalysed by nucleoside-diphosphate kinase: ndk.
(5) New starting compound: CDP => dCDP. dCDP + Thioredoxin disulfide + H2O <=> Thioredoxin + CDP (R02024, EC 1.17.4.1). Catalysed by ribonucleoside-diphosphate reductase alpha chain: nrdA; ribonucleoside-diphosphate reductase beta chain: nrdB.
(6) dCDP <=> dCTP. ATP + dCDP <=> ADP + dCTP (R02326, EC 2.7.4.6). Catalysed by nucleoside-diphosphate kinase: ndk.
(7) New starting compound: UDP <=> dUDP. dUDP + Thioredoxin disulfide + H2O <=> Thioredoxin + UDP (R02018, EC 1.17.4.1). Catalysed by ribonucleoside-diphosphate reductase alpha chain: nrdA; ribonucleoside-diphosphate reductase beta chain: nrdB.
(8) dUDP <=> dUTP. ATP + dUDP <=> ADP + dUTP (R02331, EC 2.7.4.6). Catalysed by nucleoside-diphosphate kinase: ndk.

## Guanine ribonucleotide biosynthesis, IMP => GDP,GTP (module M00050, complete in this genome)
(1) IMP => Xanthosine 5'-phosphate. IMP + NAD+ + H2O <=> Xanthosine 5'-phosphate + NADH + H+ (R01130, EC 1.1.1.205). Catalysed by IMP dehydrogenase: guaB (H3302_03635).
(2) Xanthosine 5'-phosphate => GMP. ATP + Xanthosine 5'-phosphate + Ammonia <=> AMP + Diphosphate + GMP (R01230, EC 6.3.5.2). Catalysed by GMP synthase (glutamine-hydrolysing): guaA (H3302_03640). Alternatively: ATP + Xanthosine 5'-phosphate + L-Glutamine + H2O <=> AMP + Diphosphate + GMP + L-Glutamate (R01231, EC 6.3.5.2). Catalysed by GMP synthase (glutamine-hydrolysing): guaA.
(3) GMP <=> GDP. ATP + GMP <=> ADP + GDP (R00332, EC 2.7.4.8). Catalysed by guanylate kinase: gmk (H3302_13530).
(4) GDP <=> GTP. ATP + GDP <=> ADP + GTP (R00330, EC 2.7.4.6). Catalysed by nucleoside-diphosphate kinase: ndk.

## Pyrimidine ribonucleotide biosynthesis, UMP => UDP/UTP,CDP/CTP (module M00052, complete in this genome)
(1) UMP <=> UDP. ATP + UMP <=> ADP + UDP (R00158, EC 2.7.4.22). Catalysed by uridylate kinase: pyrH (H3302_05270).
(2) UDP <=> UTP. ATP + UDP <=> ADP + UTP (R00156, EC 2.7.4.6). Catalysed by nucleoside-diphosphate kinase: ndk.
(3) UTP => CTP. ATP + UTP + Ammonia <=> ADP + Orthophosphate + CTP (R00571, EC 6.3.4.2). Catalysed by CTP synthase: H3302_11510. Alternatively: ATP + UTP + L-Glutamine + H2O <=> ADP + Orthophosphate + CTP + L-Glutamate (R00573, EC 6.3.4.2). Catalysed by CTP synthase: H3302_11510.
(4) CTP <=> CDP. ATP + CDP <=> ADP + CTP (R00570, EC 2.7.4.6). Catalysed by nucleoside-diphosphate kinase: ndk.

## Adenine ribonucleotide biosynthesis, IMP => ADP,ATP (module M00049, complete in this genome)
(1) IMP => N6-(1,2-Dicarboxyethyl)-AMP. GTP + IMP + L-Aspartate <=> GDP + Orthophosphate + N6-(1,2-Dicarboxyethyl)-AMP (R01135, EC 6.3.4.4). Catalysed by adenylosuccinate synthase: H3302_14780.
(2) N6-(1,2-Dicarboxyethyl)-AMP => AMP. N6-(1,2-Dicarboxyethyl)-AMP <=> Fumarate + AMP (R01083, EC 4.3.2.2). Catalysed by adenylosuccinate lyase: purB (H3302_07105).
(3) AMP <=> ADP. ATP + AMP <=> 2 ADP (R00127, EC 2.7.4.3). Catalysed by adenylate kinase: adk (H3302_09675).
(4) ADP <=> ATP. ATP + NDP <=> ADP + Nucleoside triphosphate (R00331, EC 2.7.4.6). Catalysed by nucleoside-diphosphate kinase: ndk.

## Pyrimidine deoxyribonucleotide biosynthesis, UDP => dTTP (module M00938, partly present)
(1) UDP <=> dUDP. Reaction R02018 (nrdA, nrdB), as in step 7 of module M00053.
(2) dUDP <=> dUTP. Reaction R02331 (ndk), as in step 8 of module M00053.
(3) dUTP => dUMP. Reaction R02100.
(4) dUMP => dTMP. dUMP + 5,10-Methylenetetrahydrofolate <=> Dihydrofolate + dTMP (R02101, EC 2.1.1.45). Catalysed by thymidylate synthase: H3302_04165.
(5) dTMP => dTDP. ATP + dTMP <=> ADP + dTDP (R02094, EC 2.7.4.9). Catalysed by dTMP kinase: H3302_08845.
(6) dTDP <=> dTTP. ATP + dTDP <=> ADP + dTTP (R02093, EC 2.7.4.6). Catalysed by nucleoside-diphosphate kinase: ndk.

## Adenine ribonucleotide degradation, AMP => Urate (module M00958, partly present)
(1) AMP => IMP. Reaction R00181.
(2) IMP => Inosine. IMP + H2O <=> Inosine + Orthophosphate (R01126, EC 3.1.3.5, 3.1.3.-). Catalysed by 5'/3'-nucleotidase: surE (H3302_03210); 5'-nucleotidase / UDP-sugar diphosphatase: H3302_10875, H3302_16460; GMP/IMP 5'-nucleotidase: yrfG (H3302_00735).
(3) From the substrate of step 1: AMP => Adenosine. AMP + H2O <=> Adenosine + Orthophosphate (R00183, EC 3.1.3.5). Catalysed by 5'/3'-nucleotidase: surE; 5'-nucleotidase / UDP-sugar diphosphatase: H3302_10875, H3302_16460.
(4) Adenosine => Inosine. Adenosine + H2O <=> Inosine + Ammonia (R01560, EC 3.5.4.4). Catalysed by adenosine deaminase: add (H3302_00600); purine-nucleoside/S-methyl-5'-thioadenosine phosphorylase / adenosine deaminase: pgeF (H3302_10640).
(5) Inosine <=> Hypoxanthine. Inosine + Orthophosphate <=> Hypoxanthine + alpha-D-Ribose 1-phosphate (R01863, EC 2.4.2.1). Catalysed by purine-nucleoside phosphorylase: deoD (H3302_17110); purine-nucleoside/S-methyl-5'-thioadenosine phosphorylase / adenosine deaminase: pgeF; purine/pyrimidine-nucleoside phosphorylase: H3302_03150.
(6) Hypoxanthine => Xanthine. Reaction R01768 or R01769.
(7) Xanthine => Urate. Reaction R02103 or R02107.

## Guanine ribonucleotide degradation, GMP => Urate (module M00959, partly present)
(1) GMP => Guanosine. GMP + H2O <=> Guanosine + Orthophosphate (R01227, EC 3.1.3.5, 3.1.3.-). Catalysed by 5'/3'-nucleotidase: surE; 5'-nucleotidase / UDP-sugar diphosphatase: H3302_10875, H3302_16460; GMP/IMP 5'-nucleotidase: yrfG.
(2) Guanosine <=> Guanine. Guanosine + Orthophosphate <=> Guanine + alpha-D-Ribose 1-phosphate (R02147, EC 2.4.2.1). Catalysed by purine-nucleoside phosphorylase: deoD; purine-nucleoside/S-methyl-5'-thioadenosine phosphorylase / adenosine deaminase: pgeF; purine/pyrimidine-nucleoside phosphorylase: H3302_03150.
(3) Guanine => Xanthine. Reaction R01676.
(4) Xanthine => Urate. Reaction R02103 or R02107.

## Further reactions
AMP => Adenine. AMP + H2O <=> Adenine + D-Ribose 5-phosphate (R00182, EC 3.2.2.4). Catalysed by pyrimidine/purine-5'-nucleotide nucleosidase: H3302_19160.
Adenine <=> AMP. AMP + Diphosphate <=> Adenine + 5-Phospho-alpha-D-ribose 1-diphosphate (R00190, EC 2.4.2.7). Catalysed by adenine phosphoribosyltransferase: apt (H3302_09700).
dGTP => Deoxyguanosine. dGTP + H2O <=> Deoxyguanosine + Triphosphate (R01856, EC 3.1.5.1). Catalysed by dGTPase: H3302_09130, dgt (H3302_17250).
dGMP => Deoxyguanosine. dGMP + H2O <=> Deoxyguanosine + Orthophosphate (R01968, EC 3.1.3.5). Catalysed by 5'/3'-nucleotidase: surE; 5'-nucleotidase / UDP-sugar diphosphatase: H3302_10875, H3302_16460.
Deoxyguanosine <=> Guanine. Deoxyguanosine + Orthophosphate <=> Guanine + 2-Deoxy-D-ribose 1-phosphate (R01969, EC 2.4.2.1). Catalysed by purine-nucleoside phosphorylase: deoD.
dGMP <=> dGDP. ATP + dGMP <=> ADP + dGDP (R02090, EC 2.7.4.8). Catalysed by guanylate kinase: gmk.
CMP => Cytosine. CMP + H2O <=> Cytosine + D-Ribose 5-phosphate (R00510, EC 3.2.2.10). Catalysed by pyrimidine/purine-5'-nucleotide nucleosidase: H3302_19160.
Uracil => UMP. UMP + Diphosphate <=> Uracil + 5-Phospho-alpha-D-ribose 1-diphosphate (R00966, EC 2.4.2.9). Catalysed by uracil phosphoribosyltransferase: upp (H3302_18660).
UMP => Uridine. UMP + H2O <=> Uridine + Orthophosphate (R00963, EC 3.1.3.5, 3.1.3.-). Catalysed by 5'/3'-nucleotidase: surE; pyrimidine 5'-nucleotidase: yjjG (H3302_02385); 5'-nucleotidase / UDP-sugar diphosphatase: H3302_10875, H3302_16460.
Uridine => UMP. ATP + Uridine <=> ADP + UMP (R00964, EC 2.7.1.48). Catalysed by uridine kinase: udk (H3302_17100).
UMP => Uracil. UMP + H2O <=> Uracil + D-Ribose 5-phosphate (R12955, EC 3.2.2.10). Catalysed by pyrimidine/purine-5'-nucleotide nucleosidase: H3302_19160.
Uridine => UMP. GTP + Uridine <=> GDP + UMP (R00968, EC 2.7.1.48). Catalysed by uridine kinase: udk.
Uridine <=> Uracil. Uridine + Orthophosphate <=> Uracil + alpha-D-Ribose 1-phosphate (R01876, EC 2.4.2.2, 2.4.2.3). Catalysed by uridine phosphorylase: udp (H3302_16295); purine/pyrimidine-nucleoside phosphorylase: H3302_03150.
CMP => Cytidine. CMP + H2O <=> Cytidine + Orthophosphate (R00511, EC 3.1.3.5, 3.1.3.-). Catalysed by 5'/3'-nucleotidase: surE; pyrimidine 5'-nucleotidase: yjjG; 5'-nucleotidase / UDP-sugar diphosphatase: H3302_10875, H3302_16460.
Cytidine => CMP. ATP + Cytidine <=> ADP + CMP (R00513, EC 2.7.1.48). Catalysed by uridine kinase: udk.
CMP <=> CDP. ATP + CMP <=> ADP + CDP (R00512, EC 2.7.4.25). Catalysed by CMP/dCMP kinase: cmk (H3302_07420).
Cytidine => CMP. GTP + Cytidine <=> GDP + CMP (R00517, EC 2.7.1.48). Catalysed by uridine kinase: udk.
Cytidine => Uridine. Cytidine + H2O <=> Uridine + Ammonia (R01878, EC 3.5.4.5). Catalysed by cytidine deaminase: cdd (H3302_16290).
Cytidine <=> Cytosine. Cytidine + Orthophosphate <=> Cytosine + alpha-D-Ribose 1-phosphate (R02296, EC 2.4.2.2). Catalysed by purine/pyrimidine-nucleoside phosphorylase: H3302_03150.
dUMP => dUDP. ATP + dUMP <=> ADP + dUDP (R02098, EC 2.7.4.9). Catalysed by dTMP kinase: H3302_08845.
dUMP => Deoxyuridine. dUMP + H2O <=> Deoxyuridine + Orthophosphate (R02102, EC 3.1.3.5, 3.1.3.-). Catalysed by 5'/3'-nucleotidase: surE; pyrimidine 5'-nucleotidase: yjjG; 5'-nucleotidase / UDP-sugar diphosphatase: H3302_10875, H3302_16460.
Deoxyuridine => dUMP. ATP + Deoxyuridine <=> ADP + dUMP (R02099, EC 2.7.1.21). Catalysed by thymidine kinase: H3302_19760.
dCMP => Deoxycytidine. dCMP + H2O <=> Deoxycytidine + Orthophosphate (R01664, EC 3.1.3.5, 3.1.3.-). Catalysed by 5'/3'-nucleotidase: surE; pyrimidine 5'-nucleotidase: yjjG; 5'-nucleotidase / UDP-sugar diphosphatase: H3302_10875, H3302_16460.
dCMP <=> dCDP. ATP + dCMP <=> ADP + dCDP (R01665, EC 2.7.4.25). Catalysed by CMP/dCMP kinase: cmk.
Deoxycytidine => Deoxyuridine. Deoxycytidine + H2O <=> Deoxyuridine + Ammonia (R02485, EC 3.5.4.5). Catalysed by cytidine deaminase: cdd.
dCTP => dUTP. dCTP + H2O <=> dUTP + Ammonia (R02325, EC 3.5.4.13). Catalysed by dCTP deaminase: dcd (H3302_06720).
dTMP => Thymidine. dTMP + H2O <=> Thymidine + Orthophosphate (R01569, EC 3.1.3.5, 3.1.3.-). Catalysed by 5'/3'-nucleotidase: surE; pyrimidine 5'-nucleotidase: yjjG; 5'-nucleotidase / UDP-sugar diphosphatase: H3302_10875, H3302_16460.
Thymidine => dTMP. ATP + Thymidine <=> ADP + dTMP (R01567, EC 2.7.1.21). Catalysed by thymidine kinase: H3302_19760.
dTMP => Thymine. dTMP + H2O <=> Thymine + 2-Deoxy-D-ribose 1-phosphate (R12956, EC 3.2.2.10). Catalysed by pyrimidine/purine-5'-nucleotide nucleosidase: H3302_19160.
Thymidine <=> Thymine. Thymidine + Orthophosphate <=> Thymine + 2-Deoxy-D-ribose 1-phosphate (R01570, EC 2.4.2.2). Catalysed by purine/pyrimidine-nucleoside phosphorylase: H3302_03150.
dTTP => dTMP. dTTP + H2O <=> dTMP + Diphosphate (R11323, EC 3.6.1.9, 3.6.1.-). Catalysed by nucleoside triphosphate diphosphatase: mazG (H3302_11515); nucleoside triphosphate pyrophosphatase: maf (H3302_13930).
Inosine <=> IMP. ATP + Inosine <=> ADP + IMP (R01131, EC 2.7.1.73). Catalysed by inosine kinase: H3302_02760.
Adenosine <=> Adenine. Adenosine + Orthophosphate <=> Adenine + alpha-D-Ribose 1-phosphate (R01561, EC 2.4.2.1). Catalysed by purine-nucleoside phosphorylase: deoD; purine-nucleoside/S-methyl-5'-thioadenosine phosphorylase / adenosine deaminase: pgeF; purine/pyrimidine-nucleoside phosphorylase: H3302_03150.
Xanthosine 5'-phosphate => Xanthosine. Xanthosine 5'-phosphate + H2O <=> Xanthosine + Orthophosphate (R02719, EC 3.1.3.5). Catalysed by 5'/3'-nucleotidase: surE; 5'-nucleotidase / UDP-sugar diphosphatase: H3302_10875, H3302_16460.
Xanthosine <=> Xanthine. Xanthosine + Orthophosphate <=> Xanthine + alpha-D-Ribose 1-phosphate (R02297, EC 2.4.2.1). Catalysed by purine-nucleoside phosphorylase: deoD; purine/pyrimidine-nucleoside phosphorylase: H3302_03150.
ATP => AMP. ATP + H2O <=> AMP + Diphosphate (R00087, EC 3.6.1.9). Catalysed by nucleoside triphosphate diphosphatase: mazG.
ATP => dATP. ATP + Formate <=> dATP + CO2 + H2O (R11634, EC 1.1.98.6). Catalysed by ribonucleoside-triphosphate reductase (formate): nrdD (H3302_13355).
GTP => GMP. GTP + H2O <=> GMP + Diphosphate (R00426, EC 3.6.1.9). Catalysed by nucleoside triphosphate diphosphatase: mazG.
GTP => dGTP. GTP + Formate <=> dGTP + CO2 + H2O (R11633, EC 1.1.98.6). Catalysed by ribonucleoside-triphosphate reductase (formate): nrdD.
UTP => UMP. UTP + H2O <=> UMP + Diphosphate (R00662, EC 3.6.1.9, 3.6.1.-). Catalysed by nucleoside triphosphate diphosphatase: mazG; nucleoside triphosphate pyrophosphatase: maf; UTP pyrophosphatase: H3302_06190.
UTP => dUTP. UTP + Formate <=> dUTP + CO2 + H2O (R11635, EC 1.1.98.6). Catalysed by ribonucleoside-triphosphate reductase (formate): nrdD.
CTP => CMP. CTP + H2O <=> CMP + Diphosphate (R00515, EC 3.6.1.9, 3.6.1.-). Catalysed by nucleoside triphosphate diphosphatase: mazG; nucleoside triphosphate pyrophosphatase: maf.
CTP => dCTP. CTP + Formate <=> dCTP + CO2 + H2O (R11636, EC 1.1.98.6). Catalysed by ribonucleoside-triphosphate reductase (formate): nrdD.
Guanosine <=> GMP. ATP + Guanosine <=> ADP + GMP (R01228, EC 2.7.1.73). Catalysed by inosine kinase: H3302_02760.
XTP => Xanthosine 5'-phosphate. XTP + H2O <=> Xanthosine 5'-phosphate + Diphosphate (R02720, EC 3.6.1.66). Catalysed by XTP/dITP diphosphohydrolase: H3302_12640.
dIDP <=> dITP. ATP + dIDP <=> ADP + dITP (R03530, EC 2.7.4.6). Catalysed by nucleoside-diphosphate kinase: ndk.
dITP => 2'-Deoxyinosine 5'-phosphate. dITP + H2O <=> 2'-Deoxyinosine 5'-phosphate + Diphosphate (R03531, EC 3.6.1.66). Catalysed by XTP/dITP diphosphohydrolase: H3302_12640.
2'-Deoxyinosine 5'-phosphate => Deoxyinosine. 2'-Deoxyinosine 5'-phosphate + H2O <=> Deoxyinosine + Orthophosphate (R12958, EC 3.1.3.5). Catalysed by 5'/3'-nucleotidase: surE; 5'-nucleotidase / UDP-sugar diphosphatase: H3302_10875, H3302_16460.
Deoxyinosine <=> Hypoxanthine. Deoxyinosine + Orthophosphate <=> Hypoxanthine + 2-Deoxy-D-ribose 1-phosphate (R02748, EC 2.4.2.1). Catalysed by purine-nucleoside phosphorylase: deoD.
XTP => XDP. XTP + H2O <=> XDP + Orthophosphate (R12589, EC 3.6.1.73). Catalysed by inosine/xanthosine triphosphatase: yjjX (H3302_02390).
ITP => IDP. ITP + H2O <=> IDP + Orthophosphate (R00719, EC 3.6.1.73). Catalysed by inosine/xanthosine triphosphatase: yjjX.
IDP <=> ITP. ATP + IDP <=> ADP + ITP (R00722, EC 2.7.4.6). Catalysed by nucleoside-diphosphate kinase: ndk.
dAMP <=> dADP. ATP + dAMP <=> ADP + dADP (R01547, EC 2.7.4.3). Catalysed by adenylate kinase: adk.
dAMP => Deoxyadenosine. dAMP + H2O <=> Deoxyadenosine + Orthophosphate (R02088, EC 3.1.3.5). Catalysed by 5'/3'-nucleotidase: surE; 5'-nucleotidase / UDP-sugar diphosphatase: H3302_10875, H3302_16460.
Deoxyadenosine => Deoxyinosine. Deoxyadenosine + H2O <=> Deoxyinosine + Ammonia (R02556, EC 3.5.4.4). Catalysed by adenosine deaminase: add.
Deoxyadenosine <=> Adenine. Deoxyadenosine + Orthophosphate <=> Adenine + 2-Deoxy-D-ribose 1-phosphate (R02557, EC 2.4.2.1). Catalysed by purine-nucleoside phosphorylase: deoD.

## Modules complete in this genome
Adenine ribonucleotide biosynthesis, IMP => ADP,ATP (M00049)
Guanine ribonucleotide biosynthesis, IMP => GDP,GTP (M00050)
Pyrimidine ribonucleotide biosynthesis, UMP => UDP/UTP,CDP/CTP (M00052)
Deoxyribonucleotide biosynthesis, ADP/GDP/CDP/UDP => dATP/dGTP/dCTP/dUTP (M00053)
